EMBL GEMs Mycobacterium houstonense type strain ATCC 49403: Transport, Outer Membrane Porin
Organism: Mycobacterium houstonense type strain ATCC 49403
37 reactions and 2 genes.
The model file names no subsystems; reactions are grouped by the subsystem or pathway that their identifiers have in BiGG, VMH, KEGG or MetaCyc, so a group may be only a fragment of its pathway.

reaction | equation | compartment | EC | gene rule | PMID
3hoxpactex: 3 hydroxyphenylacetic acid transport via diffusion extracellular to periplasm | 3 Hydroxyphenylacetic acid [extracellular space] ⇌ 3 Hydroxyphenylacetic acid [periplasm] | several | - | WP_066898324.1 | -
4PEPTtex: LalaDgluMdapDala (pentapeptide) transport via diffusion (extracellular to periplasm) | L-alanine-D-glutamate-meso-2,6-diaminoheptanedioate-D-alanine [extracellular space] ⇌ L-alanine-D-glutamate-meso-2,6-diaminoheptanedioate-D-alanine [periplasm] | several | - | - | -
AGMtex: Agmatine transport via diffusion (extracellular to periplasm) | Agmatine [extracellular space] ⇌ Agmatine [periplasm] | several | - | - | -
AKGtex: Alpha-ketoglutarate transport via diffusion (extracellular to periplasm) | 2-Oxoglutarate [extracellular space] ⇌ 2-Oxoglutarate [periplasm] | several | - | - | -
ALAtex: L-alanine transport via diffusion (extracellular to periplasm) | L-Alanine [extracellular space] ⇌ L-Alanine [periplasm] | several | - | - | -
ALLTNtex: Allantoin transport via diffusion (extracellular to periplasm) | Allantoin [extracellular space] ⇌ Allantoin [periplasm] | several | - | - | -
ANHGMtex: GlcNAc-anhMurNAc transport via diffusion (extracellular to periplasm) | N-Acetyl-D-glucosamine(anhydrous)N-Acetylmuramic acid [extracellular space] ⇌ N-Acetyl-D-glucosamine(anhydrous)N-Acetylmuramic acid [periplasm] | several | - | - | -
ASO3tex: Arsenite transport via diffusion (extracellular to periplasm) | Arsenite [extracellular space] ⇌ Arsenite [periplasm] | several | - | - | -
BALAtex: Beta-alanine transport via diffusion (extracellular to periplasm) | Beta-Alanine [extracellular space] ⇌ Beta-Alanine [periplasm] | several | - | - | -
BUTSO3tex: Butanesulfonate transport via diffusion (extracellular to periplasm) | Butanesulfonate [extracellular space] ⇌ Butanesulfonate [periplasm] | several | - | - | -
CD2tex: Cadmium (Cd+2) transport via diffusion (extracellular to periplasm) | Cadmium [extracellular space] ⇌ Cadmium [periplasm] | several | - | - | -
CLtex: Chloride (Cl-1) transport via diffusion (extracellular to periplasm) | Chloride [extracellular space] ⇌ Chloride [periplasm] | several | - | - | -
CRNtex: L-carnitine transport via diffusion (extracellular to periplasm) | L-Carnitine [extracellular space] ⇌ L-Carnitine [periplasm] | several | - | - | -
CYNTtex: Cyanate transport via diffusion (extracellular to periplasm) | Cyanate [extracellular space] ⇌ Cyanate [periplasm] | several | - | - | -
DARBtex: D-arabinose transport via diffusion (extracellular to periplasm) | D Arabinose [extracellular space] ⇌ D Arabinose [periplasm] | several | - | WP_066898324.1 | -
DCAtex: Decanoate transport via diffusion (extracellular to periplasm) | Decanoate (n-C10:0) [extracellular space] ⇌ Decanoate (n-C10:0) [periplasm] | several | - | - | -
DSERtex: D-serine transport via diffusion (extracellular to periplasm) | D-Serine [extracellular space] ⇌ D-Serine [periplasm] | several | - | - | -
ETHSO3tex: Ethanesulfonate transport via diffusion (extracellular to periplasm) | Ethanesulfonate [extracellular space] ⇌ Ethanesulfonate [periplasm] | several | - | - | -
FOAMtex: Formamide transport via diffusion extracellular to periplasm | Formamide [extracellular space] ⇌ Formamide [periplasm] | several | - | - | -
FRUtex: D-fructose transport via diffusion (extracellular to periplasm) | D-Fructose [extracellular space] ⇌ D-Fructose [periplasm] | several | - | - | -
GLYBtex: Glycine betaine transport via diffusion (extracellular to periplasm) | Glycine betaine [extracellular space] ⇌ Glycine betaine [periplasm] | several | - | - | -
GLYtex: Glycine transport via diffusion (extracellular to periplasm) | Glycine [extracellular space] ⇌ Glycine [periplasm] | several | - | - | -
H2Otex: H2O transport via diffusion (extracellular to periplasm) | H2O [extracellular space] ⇌ H2O [periplasm] | several | - | WP_074133083.1 (can also be spontaneous) | -
HCINNMtex: 3-hydroxycinnamic acid transport via diffusion (extracellular to periplasm) | 3-hydroxycinnamic acid [extracellular space] ⇌ 3-hydroxycinnamic acid [periplasm] | several | - | - | -
HG2tex: Mercury (Hg+2) transport via diffusion (extracellular to periplasm) | Hg2+ [extracellular space] ⇌ Hg2+ [periplasm] | several | - | - | -
HIStex: L-histidine transport via diffusion (extracellular to periplasm) | L-Histidine [extracellular space] ⇌ L-Histidine [periplasm] | several | - | - | -
HPPPNtex: 3-(3-hydroxyphenyl)propionate transport via diffusion (extracellular to periplasm) | 3-(3-hydroxy-phenyl)propionate [extracellular space] ⇌ 3-(3-hydroxy-phenyl)propionate [periplasm] | several | - | - | -
ISETACtex: Isethionate transport via diffusion (extracellular to periplasm) | Isethionic acid [extracellular space] ⇌ Isethionic acid [periplasm] | several | - | - | -
MNtex: Manganese (Mn+2) transport via diffusion (extracellular to periplasm) | Mn2+ [extracellular space] ⇌ Mn2+ [periplasm] | several | - | - | -
NH4tex: Ammonia transport via diffusion (extracellular to periplasm) | Ammonium [extracellular space] ⇌ Ammonium [periplasm] | several | - | none (spontaneous) | -
NI2tex: Nickel transport via diffusion (extracellular to periplasm) | Nickel [extracellular space] ⇌ Nickel [periplasm] | several | - | - | -
OCTAtex: Octanoate transport via diffusion (extracellular to periplasm) | Octanoate (n-C8:0) [extracellular space] ⇌ Octanoate (n-C8:0) [periplasm] | several | - | - | -
SKMtex: Shikimate transport via diffusion (extracellular to periplasm) | Shikimate [extracellular space] ⇌ Shikimate [periplasm] | several | - | - | -
SPMDtex: Spermidine transport via diffusion (extracellular to periplasm) | Spermidine [extracellular space] ⇌ Spermidine [periplasm] | several | - | - | -
SULFACtex: Sulfoaceate transport via diffusion (extracellular to periplasm) | Sulfoacetate [extracellular space] ⇌ Sulfoacetate [periplasm] | several | - | - | -
TREtex: Trehalose transport via diffusion (extracellular to periplasm) | Trehalose [extracellular space] ⇌ Trehalose [periplasm] | several | - | - | -
URAtex: Uracil transport via diffusion (extracellular to periplasm) | Uracil [extracellular space] ⇌ Uracil [periplasm] | several | - | - | -

Genes: WP_066898324.1, WP_074133083.1